Unassigned in an organism or community that the file does not name
Subsystem of target_model_Cluster22_nrps (kaist-sbml/gem), a genome-scale metabolic model of an organism or community that the file does not name. It holds 13 reactions and 51 genes.

1. Trans-aconitate methyltransferase (ACONMT), EC 2.1.1.144
   S-Adenosyl-L-methionine + trans-Aconitate -> S-Adenosyl-L-homocysteine + E-3-carboxy-2-pentenedioate 6-methyl ester  (cytoplasm)
   Genes: SAP1_RS18510

2. catalase (CAT), EC 1.11.1.21, 1.11.1.6
   2 Hydrogen peroxide -> 2 H2O + O2  (cytoplasm)
   Genes: SAP1_RS02240 or SAP1_RS16755 or SAP1_RS10695 or SAP1_RS15895 or (SAP1_RS02240 and SAP1_RS16755 and SAP1_RS10695 and SAP1_RS15895 and SAP1_RS28975 and SAP1_RS29325) or SAP1_RS02240 or SAP1_RS16755 or SAP1_RS10695 or SAP1_RS15895

3. crotonyl-CoA carboxylase/reductase (CCCR)
   Crotonoyl-CoA + CO2 + NADPH -> (2S)-ethylmalonyl-CoA + NADP+  (cytoplasm)
   Genes: SAP1_RS15065 or SAP1_RS02590 or SAP1_RS10105

4. ethylmalonyl-CoA epimerase (EME)
   (2S)-ethylmalonyl-CoA <-> (2R)-ethylmalonyl-CoA  (cytoplasm)
   Genes: SAP1_RS14900

5. (2R)-ethylmalonyl-CoA CoA-carbonylmutase (EMCCCM)
   (2R)-ethylmalonyl-CoA <-> (2S)-methylsuccinyl-CoA  (cytoplasm)
   Genes: SAP1_RS10765 or SAP1_RS15145 or SAP1_RS10110 or SAP1_RS17555 or SAP1_RS14775

6. choline dehydrogenase (CHOLD), EC 1.1.1, 1.1.1.1
   NAD+ + Choline -> NADH + H+ + Betaine aldehyde  (cytoplasm)
   Genes: SAP1_RS17820 or SAP1_RS35775 or SAP1_RS08620

7. betaine-aldehyde dehydrogenase (BETALDHx), EC 1.2.1.8
   H2O + Betaine aldehyde + NAD+ -> 2 H+ + Glycine betaine + NADH  (cytoplasm)
   Genes: SAP1_RS17825 or SAP1_RS33980 or SAP1_RS06455 or SAP1_RS13545 or SAP1_RS13635 or SAP1_RS27635 or SAP1_RS35785 or SAP1_RS30250 or SAP1_RS04430 or SAP1_RS24095 or SAP1_RS14230 or SAP1_RS17380 or SAP1_RS08625 or SAP1_RS19705 or SAP1_RS36740 or SAP1_RS13490 or SAP1_RS34645 or SAP1_RS36865 or SAP1_RS25945 or SAP1_RS36965

8. betaine-aldehyde dehydrogenase (BETALDHy), EC 1.2.1.8
   H2O + NADP+ + Betaine aldehyde -> NADPH + Glycine betaine + 2 H+  (cytoplasm)
   Genes: SAP1_RS17825 or SAP1_RS33980 or SAP1_RS06455 or SAP1_RS13545 or SAP1_RS13635 or SAP1_RS27635 or SAP1_RS35785 or SAP1_RS30250 or SAP1_RS04430 or SAP1_RS24095 or SAP1_RS14230 or SAP1_RS17380 or SAP1_RS08625 or SAP1_RS19705 or SAP1_RS36740 or SAP1_RS13490 or SAP1_RS34645 or SAP1_RS36865 or SAP1_RS25945 or SAP1_RS36965

9. glutathione peridoxase (GTHPi), EC 1.11.1.9
   2 Reduced glutathione + Hydrogen peroxide -> Oxidized glutathione + 2 H2O  (cytoplasm)
   Genes: SAP1_RS19605

10. HCO3 equilibration reaction (HCO3E), EC 4.2.1.1
   CO2 + H2O <-> Bicarbonate + H+  (cytoplasm)
   Genes: SAP1_RS31555 or SCO3721 or SAP1_RS11630 or SAP1_RS29265

11. superoxide dismutase (SPODM), EC 1.15.1.1
   2 H+ + 2 Superoxide anion -> O2 + Hydrogen peroxide  (cytoplasm)
   Genes: SAP1_RS28005 or SAP1_RS15580

12. hydrogen peroxide reductase (thioredoxin) (THIORDXi), EC 1.11.1.15, 1.11.1.16
   Reduced thioredoxin + Hydrogen peroxide -> 2 H2O + Oxidized thioredoxin  (cytoplasm)
   Genes: SAP1_RS26780 or SAP1_RS22335 or SAP1_RS14660 or SAP1_RS22335 or SAP1_RS14660

13. uricase (URIC), EC 1.7.3.3
   2 H2O + O2 + Urate -> CO2 + Hydrogen peroxide + Allantoin  (cytoplasm)
   Genes: SAP1_RS10660 and SAP1_RS10655

Genes: SAP1_RS18510, SAP1_RS17825, SAP1_RS33980, SAP1_RS06455, SAP1_RS13545, SAP1_RS13635, SAP1_RS27635, SAP1_RS35785, SAP1_RS30250, SAP1_RS04430, SAP1_RS24095, SAP1_RS14230, SAP1_RS17380, SAP1_RS08625, SAP1_RS19705, SAP1_RS36740, SAP1_RS13490, SAP1_RS34645, SAP1_RS36865, SAP1_RS25945, SAP1_RS36965, SAP1_RS02240, SAP1_RS16755, SAP1_RS10695, SAP1_RS15895, SAP1_RS28975, SAP1_RS29325, SAP1_RS15065, SAP1_RS02590, SAP1_RS10105, SAP1_RS17820, SAP1_RS35775, SAP1_RS08620, SAP1_RS10765, SAP1_RS15145, SAP1_RS10110, SAP1_RS17555, SAP1_RS14775, SAP1_RS14900, SAP1_RS19605, SAP1_RS31555, SCO3721, SAP1_RS11630, SAP1_RS29265, SAP1_RS28005, SAP1_RS15580, SAP1_RS26780, SAP1_RS22335, SAP1_RS14660, SAP1_RS10660, SAP1_RS10655